Cardiolipin Biosynthesis CL(16:0/18:1(11Z)/22:5(4Z,7Z,10Z,13Z,16Z)/16:0) (SMP0027191, PW028068)

Organism: Homo sapiens
Category: Metabolic

Summary:
Cardiolipin (CL) is an important component of the inner mitochondrial membrane where it constitutes about 20% of the total lipid composition. It is essential for the optimal function of numerous enzymes that are involved in mitochondrial energy metabolism. (Wikipedia) Cardiolipin biosynthesis occurs mainly in the mitochondria, but there also exists an alternative synthesis route for CDP-diacylglycerol that takes place in the endoplasmic reticulum. This second route may supplement this pathway. All membrane-localized enzymes are coloured dark green in the image. First, dihydroxyacetone phosphate (or glycerone phosphate) from glycolysis is used by the cytosolic enzyme glycerol-3-phosphate dehydrogenase [NAD(+)] to synthesize sn-glycerol 3-phosphate. Second, the mitochondrial outer membrane enzyme glycerol-3-phosphate acyltransferase esterifies an acyl-group to the sn-1 position of sn-glycerol 3-phosphate to form 1-acyl-sn-glycerol 3-phosphate (lysophosphatidic acid or LPA). Third, the enzyme 1-acyl-sn-glycerol-3-phosphate acyltransferase converts LPA into phosphatidic acid (PA or 1,2-diacyl-sn-glycerol 3-phosphate) by esterifying an acyl-group to the sn-2 position of the glycerol backbone. PA is then transferred to the inner mitochondrial membrane to continue cardiolipin synthesis. Fourth, magnesium-dependent phosphatidate cytidylyltransferase catalyzes the conversion of PA into CDP-diacylglycerol. Fifth, CDP-diacylglycerol--glycerol-3-phosphate 3-phosphatidyltransferase synthesizes phosphatidylglycerophosphate (PGP). Sixth, phosphatidylglycerophosphatase and protein-tyrosine phosphatase dephosphorylates PGP to form phosphatidylglycerol (PG). Last, cardiolipin synthase catalyzes the synthesis of cardiolipin by transferring a phosphatidyl group from a second CDP-diacylglycerol to PG. It requires a divalent metal cation cofactor.

Proteins:
Phosphatidate cytidylyltransferase 2 (CDS2, O95674); Cardiolipin synthase (CRLS1, Q9UJA2); CDP-diacylglycerol--glycerol-3-phosphate 3-phosphatidyltransferase, mitochondrial (PGS1, Q32NB8); Glycerol-3-phosphate acyltransferase 1, mitochondrial (GPAM, Q9HCL2); Glycerol-3-phosphate dehydrogenase [NAD(+)], cytoplasmic (GPD1, P21695); Phosphatidylglycerophosphatase and protein-tyrosine phosphatase 1 (PTPMT1, Q8WUK0); 1-acyl-sn-glycerol-3-phosphate acyltransferase epsilon (AGPAT5, Q9NUQ2)

Metabolites:
CDP-DG(16:0/18:1(11Z)); CDP-DG(22:5(4Z,7Z,10Z,13Z,16Z)/16:0); CL(16:0/18:1(11Z)/22:5(4Z,7Z,10Z,13Z,16Z)/16:0); Coenzyme A; Cytidine monophosphate; Cytidine triphosphate; Dihydroxyacetone phosphate; Glycerol 3-phosphate; Hydrogen Ion; LPA(16:0/0:0); NAD; NADH; PA(16:0/18:1(11Z)); PG(16:0/18:1(11Z)); PGP(16:0/18:1(11Z)); Palmityl-CoA; Phosphate; Pyrophosphate; Water; cis-Vaccenoyl-CoA

Reactions:
1. NADH + Dihydroxyacetone phosphate + Hydrogen Ion => NAD + Glycerol 3-phosphate; enzyme: Glycerol-3-phosphate dehydrogenase [NAD(+)], cytoplasmic (GPD1)
2. Palmityl-CoA + Glycerol 3-phosphate => Coenzyme A + LPA(16:0/0:0); enzyme: Glycerol-3-phosphate acyltransferase 1, mitochondrial (GPAM)
3. LPA(16:0/0:0) + cis-Vaccenoyl-CoA => Coenzyme A + PA(16:0/18:1(11Z)); enzyme: 1-acyl-sn-glycerol-3-phosphate acyltransferase epsilon (AGPAT5)
4. Cytidine triphosphate + PA(16:0/18:1(11Z)) => CDP-DG(16:0/18:1(11Z)) + Pyrophosphate; enzyme: Phosphatidate cytidylyltransferase 2 (CDS2); EC 2.7.7.41
5. CDP-DG(16:0/18:1(11Z)) + Glycerol 3-phosphate => Cytidine monophosphate + PGP(16:0/18:1(11Z)); enzyme: CDP-diacylglycerol--glycerol-3-phosphate 3-phosphatidyltransferase, mitochondrial (PGS1); EC 2.7.8.5
6. Water + PGP(16:0/18:1(11Z)) => PG(16:0/18:1(11Z)) + Phosphate; enzyme: Phosphatidylglycerophosphatase and protein-tyrosine phosphatase 1 (PTPMT1)
7. PG(16:0/18:1(11Z)) + CDP-DG(22:5(4Z,7Z,10Z,13Z,16Z)/16:0) => CL(16:0/18:1(11Z)/22:5(4Z,7Z,10Z,13Z,16Z)/16:0) + Cytidine monophosphate; enzyme: Cardiolipin synthase (CRLS1)

Linked pathways:
Glycolysis via Dihydroxyacetone phosphate

References:
PMID 16678169, PMID 21173190, PMID 22409430, PMID 18238778, PMID 16460752, PMID 24549054, PMID 7772607, PMID 14702039, PMID 17974005